A KEGG organism pathway
Organism: Methanobacterium lacus (Prokaryotes > Archaea > Methanobacteriota > Methanobacterium)
Derived from the reference map by orthology, which does not show that the pathway is active here.

Reactions:
* 2-Hydroxymuconate <=> gamma-Oxalocrotonate (R03966, EC 5.3.2.6). Catalysed by 4-oxalocrotonate tautomerase: Metbo_1026, Metbo_1530, Metbo_1630.
* 2-Hydroxy-5-methyl-cis,cis-muconate <=> 2-Oxo-5-methyl-cis-muconate (R05389, EC 5.3.2.6). Catalysed by 4-oxalocrotonate tautomerase: Metbo_1026, Metbo_1530, Metbo_1630.
* 2-Oxo-2,3-dihydrofuran-5-acetate => 3-Oxoadipate. 2-Oxo-2,3-dihydrofuran-5-acetate + H2O <=> 3-Oxoadipate (R02991, EC 3.1.1.24). Catalysed by 3-oxoadipate enol-lactonase: Metbo_2009.
* 2-Carboxy-2,5-dihydro-5-oxofuran-2-acetate => 2-Oxo-2,3-dihydrofuran-5-acetate. 2-Carboxy-2,5-dihydro-5-oxofuran-2-acetate <=> 2-Oxo-2,3-dihydrofuran-5-acetate + CO2 (R03470, EC 4.1.1.44). Catalysed by 4-carboxymuconolactone decarboxylase: Metbo_2126.
* Phenol => 4-Hydroxybenzoate. 4-Hydroxybenzoate <=> Phenol + CO2 (R01238, EC 4.1.1.61). Catalysed by flavin prenyltransferase: Metbo_0989.

This pathway is Degradation of aromatic compounds - Methanobacterium lacus.
KEGG pathway mel01220
Class: Pathway map

Microorganisms are known to be capable of degrading diverse chemical substances including man-made chemicals in the environment that are mostly aromatic compounds. This diagram illustrates combination patterns of reaction modules for biodegradation of aromatic compounds, consisting of three main types of ring dihydroxylation modules, followed by meta- or ortho-cleavage modules, together with an optional preprocessing module for converting methyl group to carboxyl group on the aromatic ring.
